9-cis, 11-trans-octadecadienoyl-CoA degradation (isomerase-dependent, yeast) in an organism or community that the file does not name
Subsystem of Clostridium_sp_M62 (aitorres2/Analysis-of-Metabolic-Interactions-in-a-Synthetic-Consortium-Including-Butyrogenic-Gut-Microbes), a genome-scale metabolic model of an organism or community that the file does not name. It holds 24 reactions and 2 genes.

reaction | equation | compartment | EC | gene rule | PMID
Succinyl-CoA:acetyl-CoA C-acyltransferase | CoA + 3-Oxoadipyl-CoA -> Acetyl-CoA + Succinyl-CoA | cytosol | 2.3.1.9, 2.3.1.16 | contig_34_83769_82594 | -
acetyl-CoA:propanoyl-CoA 2-C-acetyltransferase | Acetyl-CoA + Propionyl-CoA <-> CoA + 2-Methylacetoacetyl-CoA | cytosol | 2.3.1.9, 2.3.1.16 | contig_34_83769_82594 | -
butanoyl-CoA:acetyl-CoA C-butanoyltransferase | Acetyl-CoA + Butyryl-CoA <-> CoA + 3-Oxohexanoyl-CoA | cytosol | 2.3.1.9, 2.3.1.16 | contig_34_83769_82594 | -
Octanoyl-CoA:acetyl-CoA C-acyltransferase | Acetyl-CoA + Octanoyl-CoA <-> CoA + 3-Oxodecanoyl-CoA | cytosol | 2.3.1.9, 2.3.1.16 | contig_34_83769_82594 | -
myristoyl-CoA:acetylCoA C-myristoyltransferase | Acetyl-CoA + Myristoyl-CoA <-> CoA + 3-Oxopalmitoyl-CoA | cytosol | 2.3.1.9, 2.3.1.16 | contig_34_83769_82594 | -
Decanoyl-CoA:acetyl-CoA C-acyltransferase | Acetyl-CoA + Decanoyl-CoA <-> CoA + 3-Oxododecanoyl-CoA | cytosol | 2.3.1.9, 2.3.1.16 | contig_34_83769_82594 | -
Hexanoyl-CoA:acetyl-CoA C-acyltransferase | Acetyl-CoA + Hexanoyl-CoA <-> CoA + 3-Oxooctanoyl-CoA | cytosol | 2.3.1.9, 2.3.1.16 | contig_34_83769_82594 | -
rxn03796 | CoA + Benzoyl acetyl-CoA <-> H+ + Acetyl-CoA + Benzoyl-CoA | cytosol | 2.3.1.9, 2.3.1.16 | contig_34_83769_82594 | -
Acyl-CoA:acetyl-CoA C-acyltransferase | Acetyl-CoA + Acyl-CoA <-> CoA + 3-Oxoacyl-CoA | cytosol | 2.3.1.9, 2.3.1.16 | contig_34_83769_82594 | -
Lauroyl-CoA:acetyl-CoA C-acyltransferase | Acetyl-CoA + Lauroyl-CoA <-> CoA + 3-Oxotetradecanoyl-CoA | cytosol | 2.3.1.9, 2.3.1.16 | contig_34_83769_82594 | -
rxn07681 | Acetyl-CoA + OPC6-CoA <-> CoA + 3-Oxo-OPC8-CoA | cytosol | 2.3.1.9, 2.3.1.16 | contig_34_83769_82594 | -
rxn07685 | Acetyl-CoA + OPC4-CoA <-> CoA + 3-Oxo-OPC6-CoA | cytosol | 2.3.1.9, 2.3.1.16 | contig_34_83769_82594 | -
rxn07689 | Acetyl-CoA + (+)-7-Isojasmonic acid CoA <-> CoA + 3-Oxo-OPC4-CoA | cytosol | 2.3.1.9, 2.3.1.16 | contig_34_83769_82594 | -
rxn07727 | Acetyl-CoA + (4Z,7Z,10Z,13Z,16Z,19Z)-Docosahexaenoyl-CoA <-> CoA + (6Z,9Z,12Z,15Z,18Z,21Z)-3-Oxotetracosahexa-6,9,12,15,18,21-enoyl-CoA | cytosol | 2.3.1.9, 2.3.1.16 | contig_34_83769_82594 | -
rxn07743 | Acetyl-CoA + (4Z,7Z,10Z,13Z,16Z)-Docosapentaenoyl-CoA <-> CoA + (6Z,9Z,12Z,15Z,18Z)-3-Oxotetracosapenta-6,9,12,15,18-enoyl-CoA | cytosol | 2.3.1.9, 2.3.1.16 | contig_34_83769_82594 | -
7-methyl-3-oxo-6-octenoyl-CoA:acetyl-CoA C-acyltransferase | CoA + 7-Methyl-3-oxo-6-octenoyl-CoA <-> Acetyl-CoA + 5-Methylhex-4-enoyl-CoA | cytosol | 2.3.1.9, 2.3.1.16 | contig_34_83769_82594 | -
3-methylcrotonyl-CoA:acetyl-CoA C-acyltransferase | CoA + 5-Methyl-3-oxo-4-hexenoyl-CoA <-> H+ + Acetyl-CoA + Dimethylacryloyl-CoA | cytosol | 2.3.1.9, 2.3.1.16 | contig_34_83769_82594 | -
acetyl-CoA C-acyltransferase, putative / 3-ketoacyl-CoA thiolase, putative | CoA + 3alpha,7alpha-Dihydroxy-5beta-24-oxocholestanoyl-CoA -> Propionyl-CoA + Chenodeoxyglycocholoyl-CoA | cytosol | 2.3.1.9, 2.3.1.16 | contig_34_83769_82594 | -
3-ketoacyl-CoA thiolase | CoA + 3-Oxostearoyl-CoA -> H+ + Acetyl-CoA + Palmitoyl-CoA | cytosol | 2.3.1.9, 2.3.1.16 | contig_34_83769_82594 | -
acyl-CoA oxidase (hexadecanoyl-CoA), peroxisomal | O2 + Palmitoyl-CoA -> H2O2 + (2E)-Hexadecenoyl-CoA | cytosol | 1.3.3.6 | contig_26_28215_27127 | -
acyl-CoA oxidase (octadecanoyl-CoA), peroxisomal | H+ + O2 + strcoa -> H2O2 + (2E)-Octadecenoyl-CoA | cytosol | 1.3.3.6 | contig_26_28215_27127 | -
acyl-CoA oxidase | O2 + Myristoyl-CoA -> H2O2 + (2E)-Tetradecenoyl-CoA | cytosol | 1.3.3.6 | contig_26_28215_27127 | -
acyl-CoA oxidase (dodecanoyl-CoA), peroxisomal | O2 + Lauroyl-CoA -> H2O2 + (2E)-Dodecenoyl-CoA | cytosol | 1.3.3.6 | contig_26_28215_27127 | -
acyl-CoA oxidase (decanoyl-CoA), peroxisomal | O2 + Decanoyl-CoA -> H2O2 + (2E)-Decenoyl-CoA | cytosol | 1.3.3.6 | contig_26_28215_27127 | -